1302.322 (emmamglass/ProbioticsAndWomensHealth): Reactions with no subsystem
Organism: Streptococcus gordonii
85 reactions and 98 genes.
The model names genes by KEGG entries, such as mif:Metin_0155. These are probably homologs, not this organism's own genes.

reaction | equation | compartment | EC | gene rule | PMID
rxn04051_c: precorrin-6Y C5,15-methyltransferase (decarboxylating) | 2 S-Adenosyl-L-methionine + Cobalt-precorrin 6B <=> Cobalt-precorrin 8 + CO2 + 2 S-Adenosyl-homocysteine + H+ | cytosol | 2.1.1.132 | mif:Metin_0155 or metb:AW729_06750 or csq:CSCA_5070 | -
rxn15078_c: 6-Phospho-Beta-D-Glucosyl-(1->4)-D-Glucose 6-Phosphoglucohydrolase | H2O + cellobiose 6-phoshate <=> beta-D-Glucose + beta-D-Glucose 6-phosphate | cytosol | 3.2.1.86 | siu:SII_1147 or sgo:SGO_0285 or ssa:SSA_0395 or sgo:SGO_1759 | -
rxn15724_c: R08125 | Fructoselysine 6-phosphate + H2O <=> D-Lysine + beta-D-Glucose 6-phosphate | cytosol | 3.5.-.- | too:C7K38_01655 | -
rxn02875_c: N-Acetylmuramoyl-Ala amidohydrolase | N-Acetylmuramoyl-Ala + H2O <=> N-Acetyl-D-muramoate + L-Alanine | cytosol | 3.5.1.28 | nmk:CHR53_16540 or cdj:BFC22_03470 or sgo:SGO_2013 or stc:str2006 or dpm:FNV33_04275 or pep:AQ505_07115 or aoe:Clos_2439 or pmq:PM3016_5419 or ssr:SALIVB_1060 or cbei:LF65_02596 or aun:AWM73_00700 | -
protein_rxn: Protein biosynthesis | 0.5 L-Alanine + 0.25 L-Arginine + 0.5 L-Asparagine + 0.5 L-Aspartate + 0.05 L-Cysteine + 0.25 L-Glutamine + 0.5 L-Glutamate + 0.5 Glycine + 0.05 L-Histidine + 0.5 L-Isoleucine + 0.5 L-Leucine + 0.5 L-Lysine + 0.25 L-Methionine + 0.5 L-Phenylalanine + 0.25 L-Proline + 0.5 L-Serine + 0.5 L-Threonine + 0.05 L-Tryptophan + 0.25 L-Tyrosine + 0.5 L-Valine + H2O + 20 ATP => Protein biosynthesis + 20 ADP + 20 Phosphate | cytosol | - | - | -
biomass_GmNeg: Biomass Reaction | 0.4 Protein biosynthesis + 0.15 RNA transcription + 0.05 DNA replication + 0.05 Lipid + 0.2 Cofactor Pool + 20 H2O + 20 ATP => Biomass + 20 ADP + 20 Phosphate | cytosol | - | - | -
rxn03372_c: ATP:adenylylsulfate 3'-phosphotransferase | Adenylylselenate + ATP <=> 3'-Phosphoadenylylselenate + ADP + H+ | cytosol | 2.7.1.25 | gur:Gura_3828 or xau:Xaut_1400 or fer:FNB15_04195 or cfm:BJL90_12025 or bob:GN304_01215 | -
rxn16221_c: CTP:tRNA cytidylyltransferase | CTP + tRNA with a 3' cytidine <=> tRNA with a 3' CC + PPi + H+ | cytosol | 2.7.7.72 | dtu:Dtur_1497 or cni:Calni_0967 or sgo:SGO_1117 or pagh:NIES204_08660 | -
rxn16223_c: ATP:tRNA adenylyltransferase | tRNA with a 3' CC + ATP <=> tRNA with a 3' CCA end + PPi + H+ | cytosol | 2.7.7.72 | dtu:Dtur_1497 or cni:Calni_0967 or sgo:SGO_1117 or pagh:NIES204_08660 | -
rxn03264_c: Atp:L-Selenomethione S-Adenosyltransferase | Selenomethionine + H2O + ATP <=> Se-Adenosylselenomethionine + Phosphate + PPi + H+ | cytosol | 2.5.1.6 | sgo:SGO_0987 | -
rxn34775_c: Melibiose Galactohydrolase (Glc-A) | H2O + Melibiose <=> Galactose + ALPHA-D-GLUCOSE | cytosol | - | ecas:ECBG_00456 | -
rxn29965_c: B-Galactosidase | D-Glucose + Galactose => LACT + H2O | cytosol | 3.2.1.108, 3.2.1.23 | sgo:SGO_1486 or alus:STSP2_02529 | -
rxn15833_c: 2-dehydro-L-idonate:NADP+ 5-oxidoreductase | 2-Dehydro-D-galactonate + NADP <=> 2,5-diketo-D-gluconate + NADPH + H+ | cytosol | 1.1.1.274 | sqz:FQU76_28670 | -
rxn38078_c: Dihydrolipoamide Dehydrogenase | Dihydrolipoamide + NAD <=> Lipoamide + NADH + H+ | cytosol | 1.8.1.4 | ssa:SSA_1174 | -
rxn30541_c: 3-Methyl-2-Oxobutanoate:Lipoamide Oxidoreductase(Decarboxylating And Acceptor-2-Methylpropanoylating) | H+ + 3-Methyl-2-oxobutanoate + Lipoamide => S-(2-Methylpropionyl)-dihydrolipoamide + CO2 | cytosol | 1.2.4.4 | app:CAP2UW1_1243 | -
rxn31250_c: 2-oxoisovalerate dehydrogenase, putative / 3-methyl-2-oxobutanoate dehydrogenase, putative / branched-chain alpha-keto acid dehydrogenase E1 alpha subunit, putative | 2-Oxo-3-methylvalerate + H+ + Lipoamide <=> S-(2-Methylbutanoyl)-dihydrolipoamide + CO2 | cytosol | 1.2.4.4 | app:CAP2UW1_1243 | -
rxn38276_c: PYRUVATEDECARB-RXN | Pyruvate + H+ + Lipoamide => CO2 + S-Acetyldihydrolipoamide | cytosol | 1.2.4.1 | sgo:SGO_1132 or sgo:SGO_1133 | -
rxn26310_c: Pled | 2 GTP <=> cdiGMP + 2 PPi + 2 H+ | cytosol | 2.7.7.65 | asoc:CB4_03438 or gba:J421_2715 or dma:DMR_39180 or caby:Cabys_1654 or pgo:FSB84_16470 or cale:FDN13_13375 or wsu:WS0344 or cap:CLDAP_13880 or mmh:Mmah_1021 or tjr:TherJR_1765 | -
rxn15882_c: ATP:N-acetyl-D-glucosamine 1-phosphotransferase | ATP + N-Acetyl-beta-D-glucosamine <=> 2-acetamido-2-deoxy-1-O-phosphonato-alpha-D-glucopyranose + ADP + H+ | cytosol | 2.7.1.162 | mro:MROS_1678 or rhk:Kim5_CH00029 | -
rxn16485_c: UDP-glucose:ditrans,octacis-undecaprenyl-phosphate glucose phosphotransferase | (2Z,6Z,10Z,14Z,18Z,22Z,26Z,30Z,34E,38E)-3,7,11,15,19,23,27,31,35,39,43-undecamethyltetratetraconta-2,6,10,14,18,22,26,30,34,38,42-undecaen-1-yl phosphate + UDP-glucose <=> alpha-D-Glucopyranosyl-diphospho-ditrans,octacis-undecaprenol + UMP | cytosol | 2.7.8.31 | hni:W911_04430 | -
rxn15875_c: acetyl-CoA:phosphinothricin N-acetyltransferase | L-2-Amino-4-(hydroxymethylphosphinyl)butanoate + Acetyl-CoA <=> N-Acetylphinothricin + CoA + H+ | cytosol | 2.3.1.183 | pmob:HG718_07830 | -
rxn14132_c: [enzyme]-S-sulfanylcysteine:tRNA-uridine sulfurtransferase(ATP-hydrolysing) | tRNA uridine + C15812 + ATP <=> tRNA containing s2U + C15811 + PPi + AMP | cytosol | 2.8.1.4 | ssa:SSA_2360 | -
rxn32810_c: 3'(2'),5'-BISPHOSPHATE-NUCLEOTIDASE-RXN | Adenosine 3-5-bisphosphate + H2O => Phosphate + AMP | cytosol | 3.1.3.7 | sgo:SGO_0849 or roc:HF520_08895 or kst:KSMBR1_2007 or dal:Dalk_2742 | -
rxn06741_c: Udp-N-Acetyl-D-Galactosamine:D-Glucuronyl-N-Acetyl-1,3-Beta-D-Galactosaminylproteoglycan Beta-1,4-N-Acetylgalactosaminyltransferase | D-Glucuronyl-N-acetyl-1,3-beta-D-galactosaminylproteoglycan + UDP-N-acetyl-D-galactosamine <=> N-Acetyl-beta-D-galactosaminyl-1,4-beta-D-glucuronyl-N-acetyl-1,3- beta-D-galactosaminylproteoglycan + UDP | cytosol | 2.4.1.175 | this:HZT40_01845 or cph:Cpha266_2341 | -
rxn06522_c: Monocarboxylic acid amide amidohydrolase | Monocarboxylic acid amide + H2O <=> Carboxylic acid + NH3 | cytosol | 3.5.1.4 | fbt:D770_25305 or lagg:B0E33_10030 or vei:Veis_0353 | -
rxn00984_c: 2-Acylglycerol Acylhydrolase | 2-Glyceride + H2O <=> Carboxylic acid + H+ + Glycerol | cytosol | 3.1.1.23 | pre:PCA10_37750 | -
rxn08231_c: cardiolipin synthase (periplasmic, n-C18:0) | 2 Phosphatidylglycerol dioctadecanoyl <=> cardiolipin tetraoctadecanoyl + Glycerol | cytosol | - | - | -
rxn08224_c: cardiolipin hydrolase (periplasm, n-C18:0) | cardiolipin tetraoctadecanoyl + H2O <=> 1,2-dioctadecanoyl-sn-glycerol 3-phosphate + Phosphatidylglycerol dioctadecanoyl | cytosol | - | - | -
rxn09149_c: Phospholipase A2 (phosphatidate, n-C18:0) (periplasm) | 1,2-dioctadecanoyl-sn-glycerol 3-phosphate + H2O <=> 2 H+ + ocdca + 1-octadecanoyl-sn-glycerol 3-phosphate | cytosol | 3.1.1.4 | - | -
rxn08801_c: Lysophospholipase L1 (2-acylglycerophosphotidate, n-C18:0) (periplasm) | 1-octadecanoyl-sn-glycerol 3-phosphate + H2O <=> ocdca + H+ + Glycerol-3-phosphate | cytosol | 3.1.1.5 | - | -
rxn08820_c: Lysophospholipase L2 (2-acylglycerophosphotidate, n-C16:0) | 2-hexadecanoyl-sn-glycerol 3-phosphate + H2O <=> 2 H+ + Glycerol-3-phosphate + Palmitate | cytosol | 3.1.1.5 | - | -
rxn08547_c: glycerol-3-phosphate acyltransferase (C14:0) | Glycerol-3-phosphate + Myristoyl-ACP <=> 1-tetradecanoyl-sn-glycerol 3-phosphate + ACP | cytosol | 2.3.1.15 | - | -
rxn08084_c: 1-tetradecanoyl-sn-glycerol 3-phosphate O-acyltransferase (n-C14:0) | 1-tetradecanoyl-sn-glycerol 3-phosphate + H+ + Myristoyl-ACP <=> 1,2-ditetradecanoyl-sn-glycerol 3-phosphate + ACP | cytosol | 2.3.1.51 | - | -
rxn16317_c: acetate:[acyl-carrier-protein] ligase (AMP-forming) | ATP + Acetate + ACP <=> PPi + AMP + H+ + Acetyl-ACP | cytosol | 6.2.1.35 | - | -
rxn08200_c: CDP-Diacylglycerol pyrophostatase (n-C14:0) | CDP-1,2-ditetradecanoylglycerol + H2O <=> 1,2-ditetradecanoyl-sn-glycerol 3-phosphate + CMP + H+ | cytosol | 3.6.1.26 | - | -
rxn08295_c: diacylglycerol kinase (n-C14:0) | ATP + 1,2-Diacyl-sn-glycerol ditetradecanoyl <=> ADP + 1,2-ditetradecanoyl-sn-glycerol 3-phosphate | cytosol | 2.7.1.107 | - | -
rxn09109_c: Phosphatidylglycerol synthase (n-C14:0) | Glycerol-3-phosphate + CDP-1,2-ditetradecanoylglycerol <=> Phosphatidylglycerophosphate ditetradecanoyl + CMP | cytosol | 2.7.8.5 | - | -
lipid_rxn: Lipid composition | 0.005 Phosphatidylglycerophosphate dihexadecanoyl + 0.005 Phosphatidylglycerophosphate ditetradecanoyl + 0.005 Phosphatidylglycerol dioctadecanoyl + 0.005 Diglucosyl-1,2 dipalmitoylglycerol + 0.005 Diglucosyl-1,2 dimyristoylglycerol + 0.005 Monoglucosyl-1,2 dipalmitoylglycerol + 0.005 Monoglucosyl-1,2 dimyristoylglycerol => Lipid | cytosol | - | - | -
rxn09111_c: Phosphatidylglycerol synthase (n-C16:0) | Glycerol-3-phosphate + CDP-1,2-dihexadecanoylglycerol <=> CMP + Phosphatidylglycerophosphate dihexadecanoyl | cytosol | 2.7.8.5 | - | -
rxn09126_c: Phospholipase A1 (phosphatidate, n-C16:0) (periplasm) | H2O + 1,2-dihexadecanoyl-sn-glycerol 3-phosphate <=> H+ + Palmitate + 2-hexadecanoyl-sn-glycerol 3-phosphate | cytosol | 3.1.1.32 | - | -
rxn34626_c: (S)-2-Acetolactate pyruvate-lyase (carboxylating) | 2-Hydroxyethyl-ThPP + Pyruvate <=> TPP + (2S)-2-hydroxy-2-methyl-3-oxobutanoate | cytosol | 2.2.1.6 | sgo:SGO_0527 or sgo:SGO_0526 | -
rxn31792_c: (S)-2-Aceto-2-hydroxybutanoate pyruvate-lyase (carboxylating) | 2-Oxobutyrate + 2-Hydroxyethyl-ThPP <=> 2-Aceto-2-hydroxybutanoate + TPP | cytosol | 2.2.1.6 | sgo:SGO_0527 or sgo:SGO_0526 | -
rxn33391_c: 2-Acetolactate pyruvate-lyase (carboxylating) | Pyruvate + 2-Hydroxyethyl-ThPP <=> TPP + ALCTT | cytosol | 2.2.1.6 | sgo:SGO_0527 or sgo:SGO_0526 | -
rxn35355_c: Glucose 6-Phosphate Dehydrogenase (G6P-A) | NADP + 6-O-phosphonato-alpha-D-glucopyranose <=> NADPH + H+ + 6-phospho-D-glucono-1-5-lactone | cytosol | 1.1.1.49 | sgo:SGO_0788 | -
rxn34789_c: glutathione-disulfide reductase | NADH + H+ + Oxidized glutathione <=> NAD + 2 GSH | cytosol | 1.8.1.7 | sgo:SGO_0749 or llm:llmg_2331 | -
rxn34191_c: Acylphosphatase | H2O + 1,3-Bisphospho-D-glycerate => Phosphate + H+ + 3-Phosphoglycerate | cytosol | 3.6.1.7 | sgo:SGO_0522 | -
rxn33241_c: O3-Acetyl-L-serine acetate-lyase (adding hydrogen sulfide) | H2S2O3 + O-Acetyl-L-serine + trdrd <=> L-Cysteine + Acetate + H+ + Sulfite + trdox | cytosol | 2.5.1.47, 2.5.1.49 | bph:Bphy_7479 or sgo:SGO_1334 or mgy:MGMSRv2__0393 or sgo:SGO_0606 | -
rxn31408_c: Hydrogen Sulfide Nadp Oxidoreductase | 3 H2O + NADP + H2S <=> NADPH + 5 H+ + Sulfite | cytosol | - | vsh:BSZ05_04440 | -
rxn32907_c: O-Succinylhomoserine (Thiol)-Lyase | L-Cysteine + O-Succinyl-L-homoserine => Cystathionine + Succinate + H+ | cytosol | 2.5.1.48 | sgo:SGO_1636 | -
rxn09180_c: protoporphyrinogen oxidase (anaerobic) | 3 Fumarate + ProtoporphyrinogenIX <=> 3 Succinate + Protoporphyrin | cytosol | 1.3.3.4 | - | -
rxn13893_c: protoporphyrinogen oxidase anaerobic | ProtoporphyrinogenIX <=> 6 H+ + Protoporphyrin | cytosol | - | - | -
rxn28460_c: Protoporphyrinogen oxidase | 3 O2 + 6 H+ + ProtoporphyrinogenIX <=> 6 H2O + Protoporphyrin | cytosol | 1.3.3.4 | - | -
rxn06869_c: Udp-Glucose:1,2-Diacyl-3-O-(Alpha-D-Glucopyranosyl)-Sn-Glycerol (1->2) Glucosyltransferase | 1,2-Diacyl-3-O-(alpha-D-glucopyranosyl)-sn-glycerol + UDP-glucose <=> Glcalpha1->2Glcalpha1->3acyl2Gro + UDP | cytosol | 2.4.1.208 | sgo:SGO_0774 | -
rxn31394_c: Udp Glucose Nad 6 Oxidoreductase | H2O + NAD + UDP-glucose => NADH + 4 H+ + UDPglucuronate | cytosol | - | lrm:LRC_01090 | -
rxn07241_c: Alpha-D-Glucuronate:N-Acetyl-Beta-D-Galactosaminyl-(1->4)-Beta-D-Glucuronosyl-Proteoglycan 3-Beta-Glucuronosyltransferase | N-Acetyl-beta-D-galactosaminyl-(1->4)-beta-D- glucuronosylproteoglycan + UDPglucuronate <=> beta-D-Glucuronosyl-(1->3)-N-acetyl-beta-D-galactosaminyl-(1->4)- beta-D-glucuronosylproteoglycan + UDP | cytosol | 2.4.1.226 | this:HZT40_01845 or cph:Cpha266_2341 | -
rxn32605_c: dTDPglucose 4-epimerase | dTDPglucose <=> dTDP-galactose | cytosol | 5.1.3.2 | sgo:SGO_1012 or soi:I872_04035 or fsu:Fisuc_2685 | -
rxn01684_c: Purine-Nucleoside:Phosphate Ribosyltransferase | Purine + Ribose 1-phosphate => Nebularine + Phosphate | cytosol | 2.4.2.1 | sgo:SGO_1260 or sgo:SGO_1263 or ssa:SSA_2046 | -
rxn03282_c: rxn03282 | 5beta-Cholestane-3alpha,7alpha,26-triol + NAD <=> 3alpha,7alpha-Dihydroxy-5beta-cholestan-26-al + NADH + H+ | cytosol | 1.1.1.1 | sgo:SGO_1774 or trb:HB776_18375 | -
rxn35518_c: Aconitate Hydratase, Glyoxysome | Citrate <=> Isocitrate | cytosol | 4.2.1.3 | ssa:SSA_0702 | -
rxn31228_c: Alpha-Amylase, Amy3, Putative / 1,4-Alpha-D-Glucan Glucanohydrolase, Putative | Starch <=> Dextrin | cytosol | 3.2.1.1 | sgo:SGO_1075 | -
rxn33497_c: Fructokinase | ATP + D-Fructose <=> ADP + H+ + D-fructose-6-phosphate | cytosol | 2.7.1.1, 2.7.1.4 | sgo:SGO_1755 | -
rxn06485_c: tRNA-guanine:queuine tRNA-ribosyltransferase | Base Q + tRNA guanine <=> tRNA queuine + Guanine | cytosol | 2.4.2.29 | sgo:SGO_0152 or psf:PSE_3210 | -
rxn08521_c: Reduced-Riboflavin:Nad+ Oxidoreductase | NADH + 2 H+ + Riboflavin <=> Reduced riboflavin + NAD | cytosol | 1.5.1.30, 1.5.1.41 | lje:BUE77_07795 or lga:LGAS_1750 | -
rxn08458_c: Fadh2:Nad+ Oxidoreductase | NADH + FAD + H+ <=> FADH2 + NAD | cytosol | 1.5.1.37 | lje:BUE77_07795 or lga:LGAS_1750 | -
rxn32425_c: Cyanoglycoside glucohydrolase | Cyanoglycoside + H2O <=> Cyanohydrin + D-Glucose | cytosol | 3.2.1.21 | noa:BKM31_32915 | -
rxn28381_c: Histidinol dehydrogenase | H2O + 2 NAD + L-Histidinol <=> 2 NADH + 3 H+ + L-Histidine | cytosol | 1.1.1.23 | ssa:SSA_1446 | -
rxn11663_c: 4-(phosphonooxy)threonine:NAD oxidoreductase | NAD + 4-(Phosphonooxy)-threonine => NADH + CO2 + 3-Amino-2-oxopropyl phosphate | cytosol | 1.1.1.262 | rhj:HZY79_12550 | -
rxn06429_c: NADH:(quinone-acceptor) oxidoreductase | Vitamin K + NADH + H+ <=> Reduced Vitamin K + NAD | cytosol | 1.6.5.2 | sgo:SGO_2084 | -
rxn08202_c: CDP-Diacylglycerol pyrophostatase (n-C16:0) | CDP-1,2-dihexadecanoylglycerol + H2O <=> 1,2-dihexadecanoyl-sn-glycerol 3-phosphate + CMP + H+ | cytosol | 3.6.1.26 | - | -
rxn34879_c: diacylglycerol kinase (n-C16:0) | 1,2-Diacyl-sn-glycerol dihexadecanoyl + ATP <=> ADP + 1,2-dihexadecanoyl-sn-glycerol 3-phosphate | cytosol | 2.7.1.107 | - | -
rna_rxn: RNA transcription | 0.5 CTP + 0.5 UTP + 2 ATP + 0.5 GTP + H2O => RNA transcription + 2 ADP + 2 Phosphate + PPi | cytosol | - | - | -
dna_rxn: DNA replication | dATP + 0.5 dCTP + TTP + 0.5 dGTP + 4 ATP + H2O => DNA replication + 4 ADP + 4 Phosphate + PPi | cytosol | - | - | -
rxn10106_c: Fatty acid oxidation (octadecanoate) | 8 NADH + PPi + AMP + 9 Acetyl-CoA + 9 H+ + 8 FADH2 => 8 H2O + ATP + 8 NAD + 9 CoA + 8 FAD + ocdca | cytosol | - | - | -
rxn06418_c: Hydrogen selenide:NADP+ oxidoreductase | 3 H2O + 3 NADPH + Selenide <=> 3 NADP + 10 H+ + Selenite | cytosol | 1.8.1.2 | - | -
cofactor_rxn: Cofactor Pool | 0.005 Mn2+ + 0.005 Mg + 0.005 K+ + 0.005 BIOT + 0.005 PAN + 0.005 Pyridoxol + 0.005 Folate + 0.005 Nicotinamide + 0.005 ABEE + 0.005 Riboflavin + 0.005 Thiamin + 0.005 Co2+ + 0.005 Na+ + 0.005 Ca2+ + 0.005 Fe2+ + 0.005 Cl- + 0.005 Acetyl-CoA + 0.0005 CoA + 0.0005 FAD + 0.005 NAD + 0.005 NADH + 0.005 NADP + 0.005 NADPH + 0.005 ATP + 0.005 ADP + 0.5 Phosphate + 0.005 PPi + 0.005 GTP + 0.005 GDP => Cofactor Pool | cytosol | - | - | -
rxn18910_c: Sodium Pump | 2 K+ [extracellular] + H2O [extracellular] + ATP [cytosol] + 3 Na+ [extracellular] <=> ADP [cytosol] + Phosphate [cytosol] + H+ [cytosol] + 2 K+ [cytosol] + 3 Na+ [cytosol] | several | 3.6.3.9, 7.2.2.l | - | -
rxn10281_c: myristoyl-UDP-glucosyltransferase (monoglucosyl) | 1,2-Diacyl-sn-glycerol ditetradecanoyl + UDP-glucose <=> Monoglucosyl-1,2 dimyristoylglycerol + UDP | cytosol | - | - | -
rxn10272_c: myristoyl-UDP-glucosyltransferase (diglucosyl) | UDP-glucose + Monoglucosyl-1,2 dimyristoylglycerol <=> Diglucosyl-1,2 dimyristoylglycerol + UDP | cytosol | - | - | -
rxn10280_c: palmitoyl-UDP-glucosyltransferase (monoglucosyl) | UDP-glucose + 1,2-Diacyl-sn-glycerol dihexadecanoyl <=> UDP + Monoglucosyl-1,2 dipalmitoylglycerol | cytosol | - | - | -
rxn10271_c: palmitoyl-UDP-glucosyltransferase (diglucosyl) | Monoglucosyl-1,2 dipalmitoylglycerol + UDP-glucose <=> Diglucosyl-1,2 dipalmitoylglycerol + UDP | cytosol | - | - | -
rxn40643_c | 4 O2 + 2 L-Arginine + 4 H+ + 3 Reduced-flavodoxins <=> 2 NO + 4 H2O + 2 Citrulline + 3 Oxidized-flavodoxins | cytosol | 1.14.14.47 | - | -
rxn41598_c | 40 H2O + 40 ATP + N2 + 12 Reduced-ferredoxins <=> 40 ADP + 40 Phosphate + 2 NH3 + 26 H+ + 3 H2 + 12 Oxidized-ferredoxins | cytosol | 1.18.6.2 | - | -
rxn34705_c: Acetyl-Coa Carboxylase (Biotin-Dependent) | Carboxybiotin-carboxyl-carrier protein + Acetyl-CoA <=> Malonyl-CoA + Holo-[carboxylase] | cytosol | 6.4.1.2 | sgo:SGO_1687 or sgo:SGO_1688 | -
rxn05291_c: B-Ketoacyl Synthetase (Palmitate, N-C16:0) | 14 NADPH + Acetyl-CoA + 20 H+ + 7 Malonyl-CoA => 6 H2O + 14 NADP + 8 CoA + 7 CO2 + Palmitate | cytosol | - | - | -
rxn34708_c: biotin carboxylase | ATP + H2CO3 + Holo-[carboxylase] <=> ADP + Phosphate + H+ + Carboxybiotin-carboxyl-carrier protein | cytosol | 6.3.4.14 | sgo:SGO_1689 | -

Genes: mif:Metin_0155, metb:AW729_06750, csq:CSCA_5070, siu:SII_1147, sgo:SGO_0285, ssa:SSA_0395, sgo:SGO_1759, nmk:CHR53_16540, cdj:BFC22_03470, sgo:SGO_2013, stc:str2006, dpm:FNV33_04275, pep:AQ505_07115, aoe:Clos_2439, pmq:PM3016_5419, ssr:SALIVB_1060, cbei:LF65_02596, aun:AWM73_00700, gur:Gura_3828, xau:Xaut_1400, fer:FNB15_04195, cfm:BJL90_12025, bob:GN304_01215, dtu:Dtur_1497, cni:Calni_0967, sgo:SGO_1117, pagh:NIES204_08660, sgo:SGO_0987, ecas:ECBG_00456, sqz:FQU76_28670, ssa:SSA_1174, asoc:CB4_03438, gba:J421_2715, dma:DMR_39180, caby:Cabys_1654, pgo:FSB84_16470, cale:FDN13_13375, wsu:WS0344, cap:CLDAP_13880, mmh:Mmah_1021, tjr:TherJR_1765, mro:MROS_1678, rhk:Kim5_CH00029, hni:W911_04430, pmob:HG718_07830, ssa:SSA_2360, sgo:SGO_0849, roc:HF520_08895, kst:KSMBR1_2007, dal:Dalk_2742, this:HZT40_01845, cph:Cpha266_2341, fbt:D770_25305, lagg:B0E33_10030, vei:Veis_0353, sgo:SGO_0527, sgo:SGO_0526, sgo:SGO_0788, sgo:SGO_0749, llm:llmg_2331, sgo:SGO_0522, bph:Bphy_7479, sgo:SGO_1334, mgy:MGMSRv2__0393, sgo:SGO_0606, sgo:SGO_0774, lrm:LRC_01090, sgo:SGO_1687, sgo:SGO_1688, sgo:SGO_1012, soi:I872_04035, fsu:Fisuc_2685, sgo:SGO_1260, sgo:SGO_1263, ssa:SSA_2046, sgo:SGO_1636, too:C7K38_01655, sgo:SGO_1774, trb:HB776_18375, ssa:SSA_0702, sgo:SGO_1075, app:CAP2UW1_1243, sgo:SGO_1755, sgo:SGO_0152, psf:PSE_3210, lje:BUE77_07795, lga:LGAS_1750, sgo:SGO_1486, alus:STSP2_02529, pre:PCA10_37750, vsh:BSZ05_04440, sgo:SGO_1689, noa:BKM31_32915, sgo:SGO_1132, sgo:SGO_1133, ssa:SSA_1446, rhj:HZY79_12550, sgo:SGO_2084